Path2Models BMID000000142481: D-Glutamine and D-glutamate metabolism
Organism: Listeria monocytogenes N53-1
6 reactions and 9 genes.
The model assigns no subsystems; reactions are grouped by the KEGG pathway of their KEGG reaction, so a group may be only a fragment of its pathway. Arrows are two-way because the pipeline did not curate directions.

1. UDP-N-acetylmuramoyl-L-alanine:D-glutamate ligase(ADP-forming), EC 6.3.2.9
   H(+) + ADP + phosphate + UDP-N-acetylmuramoyl-L-alanyl-D-glutamate(4-) <=> UDP-N-acetylmuramoyl-L-alaninate(3-) + ATP + D-glutamate  (intracellular)
   Genes: BN419_2454

2. glutamate racemase, EC 5.1.1.3
   L-glutamate <=> D-glutamate  (intracellular)
   Genes: BN419_1454

3. UDP-N-acetylmuramate:L-alanine ligase (ADP-forming), EC 6.3.2.8
   H(+) + UDP-N-acetylmuramoyl-L-alaninate(3-) + ADP + phosphate <=> ATP + L-alanine zwitterion + UDP-N-acetyl-alpha-D-muramate  (intracellular)
   Genes: BN419_1888

4. L-Glutamine amidohydrolase, EC 1.4.1.13, 1.4.7.1, 3.5.1.2, 3.5.1.38, 4.3.3.6, 6.3.5.4, 6.3.5.5
   H2O + L-glutamine zwitterion <=> NH4(+) + L-glutamate  (intracellular)
   Genes: BN419_1529

5. L-Glutamate:NADP+ oxidoreductase (deaminating), EC 1.4.1.13, 1.4.1.2, 1.4.1.3, 1.4.1.4
   H2O + NADP(+) + L-glutamate <=> H(+) + NH4(+) + 2-oxoglutarate + NADPH  (intracellular)
   Genes: BN419_0651 or BN419_2078 or BN419_2081 or BN419_2082 or BN419_2281

6. L-glutamate:NAD+ oxidoreductase (deaminating), EC 1.4.1.2, 1.4.1.3, 1.4.1.4
   H2O + NAD(+) + L-glutamate <=> H(+) + NADH(2-) + NH4(+) + 2-oxoglutarate  (intracellular)
   Genes: BN419_0651 or BN419_2078 or BN419_2081 or BN419_2082 or BN419_2281

Genes: BN419_0651, BN419_2078, BN419_2081, BN419_2082, BN419_2281, BN419_1888, BN419_2454, BN419_1454, BN419_1529